One subsystem of Generated from BioCyc Pathway/Genome Database (bernardnguyen/RetSynth), a genome-scale metabolic model of an organism or community that the file does not name: 3 reactions and 1 gene.

- 3 H+ + 3 malonyl-CoA + isobutanoyl-CoA → phlorisobutyrophenone + 3 CO2 + 4 CoA in the CCO-CYTOSOL. RXN-7805 (EC 2.3.1.156), encoded by () or (G-9298).
- phlorisobutyrophenone + dimethylallyl diphosphate → H+ + 4-prenylphlorisobutyrophenone + diphosphate in the CCO-CYTOSOL. RXN-7812 (EC 2.5.1.-), encoded by () or ().
- 4-prenylphlorisobutyrophenone + dimethylallyl diphosphate → diprenylphlorisobutyrophenone + diphosphate in the CCO-CYTOSOL. RXN-7813 (EC 2.5.1.-), no gene assigned.

Subsystem: PWY-5808, PWY-5133, PWY-5134